One subsystem of B_stercoris (behzadk/ParaGEM), a genome-scale metabolic model of an organism or community that the file does not name: 16 reactions and 7 genes.
The model file names no subsystems; reactions are grouped by the subsystem or pathway that their identifiers have in BiGG, VMH, KEGG or MetaCyc, so a group may be only a fragment of its pathway.

1. Acetyl-CoA carboxylase, EC 6.4.1.2
   Acetyl-CoA + ATP + Bicarbonate -> ADP + H+ + Malonyl-CoA + Phosphate  (cytosol)

2. Malonyl-CoA-ACP transacylase, EC 2.3.1.86
   Acyl carrier protein + Malonyl-CoA <-> CoA + Malonyl-[acyl-carrier protein]  (cytosol)
   Genes: EPH17346_1 or (EPH17346_1 and EPH21560_1)

3. Beta-ketoacyl-ACP synthase, EC 2.3.1.86
   Acetyl-ACP + H+ + Malonyl-[acyl-carrier protein] -> Acyl carrier protein + Acetoacetyl-ACP + CO2  (cytosol)
   Genes: EPH20577_1 or EPH21559_1 or (EPH20577_1 and EPH21559_1)

4. Acetyl-CoA ACP transacylase, EC 2.3.1.86
   Acyl carrier protein + Acetyl-CoA <-> Acetyl-ACP + CoA  (cytosol)
   Genes: EPH20577_1 or EPH21559_1

5. Beta-ketoacyl-ACP synthase (2), EC 2.3.1.180
   Acetyl-CoA + H+ + Malonyl-[acyl-carrier protein] -> Acetoacetyl-ACP + CO2 + CoA  (cytosol)
   Genes: EPH20577_1 or EPH21559_1 or (EPH20577_1 and EPH21559_1)

6. 3-hydroxy-myristoyl-ACP synthesis
   Dodecanoyl-ACP (n-C12:0ACP) + 2 H+ + Malonyl-[acyl-carrier protein] + NADPH -> (R)-3-Hydroxytetradecanoyl-[acyl-carrier protein] + Acyl carrier protein + CO2 + NADP+  (cytosol)
   Genes: (EPH17364_1 and EPH21559_1) or (EPH20577_1 and EPH21559_1 and EPH22058_1)

7. Malonyl-ACP decarboxylase, EC 4.1.1.87
   H+ + Malonyl-[acyl-carrier protein] -> Acetyl-ACP + CO2  (cytosol)
   Genes: EPH20577_1 or EPH21559_1

8. Acyl-CoA dehydrogenase (butanoyl-CoA), EC 1.3.99.3
   Butanoyl-CoA + FAD <-> Crotonoyl-CoA + FADH2  (cytosol)
   Genes: EPH18118_1

9. Acyl-CoA dehydrogenase (hexanoyl-CoA), EC 1.3.99.3
   FAD + Hexanoyl-CoA (n-C6:0CoA) <-> FADH2 + Trans-Hex-2-enoyl-CoA  (cytosol)
   Genes: EPH18118_1

10. Acyl-CoA dehydrogenase (decanoyl-CoA), EC 1.3.99.3
   Decanoyl-CoA (n-C10:0CoA) + FAD <-> Trans-Dec-2-enoyl-CoA + FADH2  (cytosol)
   Genes: EPH18118_1

11. Acyl-CoA dehydrogenase (tetradecanoyl-CoA), EC 1.3.99.3
   FAD + Tetradecanoyl-CoA (n-C14:0CoA) <-> FADH2 + Trans-Tetradec-2-enoyl-CoA  (cytosol)
   Genes: EPH18118_1

12. 3-cis-2-trans-enoyl-CoA isomerase, EC 5.3.3.8
   Tetradecenoyl-CoA (n-C14:1CoA) <-> Trans-Tetradec-2-enoyl-CoA  (cytosol)

13. Acyl-CoA dehydrogenase (hexadecanoyl-CoA), EC 1.3.99.3
   FAD + Palmitoyl-CoA (n-C16:0CoA) <-> FADH2 + Trans-Hexadec-2-enoyl-CoA  (cytosol)
   Genes: EPH18118_1

14. 3-cis-2-trans-enoyl-CoA isomerase, EC 5.3.3.8
   Hexadecenoyl-CoA (n-C16:1CoA) <-> Trans-Hexadec-2-enoyl-CoA  (cytosol)

15. Acyl-CoA dehydrogenase (octadecanoyl-CoA)
   FAD + Stearoyl-CoA (n-C18:0CoA) <-> FADH2 + Trans-Octadec-2-enoyl-CoA  (cytosol)
   Genes: EPH18118_1

16. 3-cis-2-trans-enoyl-CoA isomerase, EC 5.3.3.8
   Octadecenoyl-CoA (n-C18:1CoA) <-> Trans-Octadec-2-enoyl-CoA  (cytosol)

Genes: EPH18118_1, EPH20577_1, EPH21559_1, EPH17364_1, EPH22058_1, EPH17346_1, EPH21560_1

Subsystem: Membrane Lipid Metabolism